One subsystem of GCA_030296915.1 (dienerlab/2026_strain_course), a genome-scale metabolic model of an organism or community that the file does not name: 5 reactions and 2 genes.

- L-Glutamine ⇌ D-Glutamine in the cytosol. glutamine racemase (EC 5.1.1.10, 5.1.1.1), encoded by AP028031_1_1093 or AP028031_1_1370.
- L-Serine ⇌ D-Serine in the cytosol. serine racemase (EC 5.1.1.10, 5.1.1.1), encoded by AP028031_1_1093 or AP028031_1_1370.
- Ornithine ⇌ D-Ornithine in the cytosol. ornithine racemase (EC 5.1.1.10, 5.1.1.1), encoded by AP028031_1_1093 or AP028031_1_1370.
- L-Cysteine ⇌ D-Cysteine in the cytosol. 2-Amino-3-mercaptopropionic acid racemase (EC 5.1.1.10, 5.1.1.1), encoded by AP028031_1_1093 or AP028031_1_1370.
- L-Amino acid ⇌ D-Amino acid in the cytosol. amino-acid racemase (EC 5.1.1.10, 5.1.1.1), encoded by AP028031_1_1093 or AP028031_1_1370.

Subsystem: staphyloferrin A biosynthesis